Valine, leucine, and isoleucine metabolism in Mycobacterium tuberculosis variant bovis AF2122/97
Subsystem of No description (dengxiao01/model_contorl), a genome-scale metabolic model of Mycobacterium tuberculosis variant bovis AF2122/97. It holds 5 reactions and 7 genes.
The model file names no subsystems; reactions are grouped by the subsystem or pathway that their identifiers have in BiGG, VMH, KEGG or MetaCyc, so a group may be only a fragment of its pathway.

1. mnxr145320, EC 1.1.1.86
   (2R,3R)-2,3-dihydroxy-3-methylpentanoate + NADP(+) ⇌ H(+) + (S)-2-ethyl-2-hydroxy-3-oxobutanoate + NADPH  (generic compartment 1)
   Genes: ilvC;BQ2027_MB3026C

2. mnxr146819, EC 2.2.1.6, 4.1.3.18
   (2S)-2-acetolactate + CO2 ⇌ H(+) + 2 pyruvate  (generic compartment 1)
   Genes: ilvB;BQ2027_MB3028C or ilvG;BQ2027_MB1851 or ilvH;ilvN;BQ2027_MB3027C

3. mnxr151409, EC 2.6.1.22, 2.6.1.40
   2-oxoglutarate + (S)-3-amino-2-methylpropanoate ⇌ 2-methyl-3-oxopropanoate + L-glutamate  (generic compartment 1)
   Genes: gabT;BQ2027_MB2620

4. mnxr188277, EC 2.3.3.13, 4.1.3.12
   acetyl-CoA + 3-methyl-2-oxobutanoate + H2O ⇌ H(+) + CoA + (2S)-2-isopropylmalate  (generic compartment 1)
   Genes: leuA;BQ2027_MB3737

5. mnxr97358, EC 4.2.1.9
   3-methyl-2-oxobutanoate + H2O ⇌ (2R)-2,3-dihydroxy-3-methylbutanoate  (generic compartment 1)
   Genes: ilvD;BQ2027_MB0195C